1354.41 (emmamglass/Bacterial_Pathogens_GENRE_Database): Pentose and glucuronate interconversions
Organism: Enterococcus hirae
8 reactions and 9 genes.
The model file names no subsystems; reactions are grouped by the subsystem or pathway that their identifiers have in BiGG, VMH, KEGG or MetaCyc, so a group may be only a fragment of its pathway.
The model names genes by KEGG entries, such as egv:EGCR1_06735. These are probably homologs, not this organism's own genes.

- L-ribulose-5-phosphate <-> L-Xylulose 5-phosphate in the cytosol. Ribulose Phosphate 3 Epimerase (EC 5.-.-.-, 5.1.3.1, 5.1.3.22), encoded by egv:EGCR1_06735.
- L-ribulose-5-phosphate <-> D-Xylulose5-phosphate in the cytosol. L-ribulose-5-phosphate 4-epimerase (EC 5.1.3.4), encoded by ehr:EHR_13070.
- 3-keto-L-gulonate-6-phosphate + H+ -> CO2 + L-Xylulose 5-phosphate in the cytosol. 3-dehydro-L-gulonate-6-phosphate carboxy-lyase (EC 4.1.1.85), encoded by ehr:EHR_13085.
- L-Lyxulose + ATP <-> L-Xylulose 1-phosphate + ADP + H+ in the cytosol. Atp:L-Xylulose 1-Phosphotransferase (EC 2.7.1.5), encoded by ehr:EHR_02415.
- UTP + Glucose-1-phosphate <-> PPi + UDP-glucose in the cytosol. GALU (EC 2.7.7.9), encoded by ehr:EHR_07475 or ehr:EHR_08705.
- NADP + beta-D-Xylose <-> D-Xylonolactone + NADPH + H+ in the cytosol. D-xylose:NADP+ 1-oxidoreductase (EC 1.1.1.179), encoded by ppy:PPE_00921.
- Xylitol + NAD <-> D-Lyxulose + NADH + H+ in the cytosol. 2,3-cis-polyol(DPN) dehydrogenase (C3-5) (EC 1.1.1.9), encoded by ehr:EHR_13920.
- Pectin + H2O <-> Pectate + Methanol in the cytosol. Pectin pectylhydrolase (EC 3.1.1.11), encoded by fpf:DCC35_00235.

Genes: egv:EGCR1_06735, ehr:EHR_13070, ehr:EHR_13085, ehr:EHR_02415, ehr:EHR_07475, ehr:EHR_08705, ppy:PPE_00921, ehr:EHR_13920, fpf:DCC35_00235